One subsystem of SRR9274663.asm1 (Gibbons-Lab/2021_microbiome_course_data), a genome-scale metabolic model of an organism or community that the file does not name: 3 reactions and 1 gene.
The model file names no subsystems; reactions are grouped by the subsystem or pathway that their identifiers have in BiGG, VMH, KEGG or MetaCyc, so a group may be only a fragment of its pathway.

- H2O + Mannotetraose -> D-Mannose + Mannotriose (beta-1,4) in the cytosol. Mannase, encoded by k141_5_2. MetaNetX MNXR101388.
- H2O + Mannotriose (beta-1,4) -> D-Mannose + Mannobiose (beta-1,4) in the cytosol. Mannase, encoded by k141_5_2. MetaNetX MNXR101387.
- H2O + Mannobiose (beta-1,4) -> 2 D-Mannose in the cytosol. Mannase, encoded by k141_5_2. MetaNetX MNXR101386.

Subsystem: Mannan Metabolism